SRR9220022.asm1 (Gibbons-Lab/2021_microbiome_course_data): Alanine and Aspartate Metabolism
Organism: an organism or community that the file does not name
11 reactions and 23 genes.
The model file names no subsystems; reactions are grouped by the subsystem or pathway that their identifiers have in BiGG, VMH, KEGG or MetaCyc, so a group may be only a fragment of its pathway.

- L-Alanine <=> D-Alanine in the cytosol. Alanine racemase (EC 5.1.1.1), encoded by k141_1046_42 or k141_1399_85 or k141_597_32 or k141_999_2.
- 2-Oxoglutarate + L-Alanine <=> L-Glutamate + Pyruvate in the cytosol. L-alanine transaminase (EC 2.6.1.2), encoded by k141_262_34 or k141_494_122 or k141_573_16 or k141_608_28 or k141_608_98 or k141_917_4.
- 2-Oxoglutarate + L-Aspartate <=> L-Glutamate + Oxaloacetate in the cytosol. Aspartate transaminase (EC 2.6.1.1), encoded by k141_1377_78 or k141_262_34 or k141_494_122 or k141_916_169 or k141_917_4.
- L-Alanine + Oxaloacetate <=> L-Aspartate + Pyruvate in the cytosol. E L-alanine-alpha-keto acid aminotransferase (EC 2.6.1.12), encoded by k141_1502_48.
- L-Aspartate + ATP + L-Glutamine + H2O => AMP + L-Asparagine + L-Glutamate + H+ + Diphosphate in the cytosol. Asparagine synthase (glutamine-hydrolysing) (EC 6.3.5.4), encoded by k141_1502_18 or k141_497_85 or k141_826_97.
- L-Asparagine + H2O => L-Aspartate + Ammonium in the cytosol. L-asparaginase (EC 3.5.1.1, 3.5.1.38, 3.5.5.4), encoded by k141_1440_27 or k141_1502_18 or k141_392_51 or k141_497_85 or k141_826_120.
- L-Aspartate + ATP + Ammonium => AMP + L-Asparagine + H+ + Diphosphate in the cytosol. Asparagine synthetase (EC 6.3.1.1, 6.3.5.4), encoded by k141_1282_43 or k141_392_51 or k141_826_97.
- L-Aspartate + H2O + O2 => Hydrogen peroxide + Ammonium + Oxaloacetate in the cytosol. L-aspartate oxidase (EC 1.4.3.16, 1.4.3.2), encoded by k141_987_13.
- D-Aspartate <=> L-Aspartate in the cytosol. Aspartate racemase (EC 5.1.1.13), encoded by k141_533_19.
- L-Aspartate => Fumarate + Ammonium in the cytosol. L-aspartase (EC 4.3.1.1), encoded by k141_392_53.
- L-Asparagine + H2O => L-Aspartate + Ammonium in the periplasm. L-asparaginase (EC 3.5.1.1, 3.5.1.38, 3.5.5.4), encoded by k141_392_51 or k141_826_120.

Genes: k141_1046_42, k141_1399_85, k141_597_32, k141_999_2, k141_262_34, k141_494_122, k141_573_16, k141_608_28, k141_608_98, k141_917_4, k141_1440_27, k141_1502_18, k141_392_51, k141_497_85, k141_826_120, k141_826_97, k141_1282_43, k141_987_13, k141_533_19, k141_392_53, k141_1377_78, k141_916_169, k141_1502_48